One subsystem of allOutput (diCenzo-GC/S_meliloti_pSymA_swapping), a genome-scale metabolic model of an organism or community that the file does not name: 6 reactions and 9 genes.
The model file names no subsystems; reactions are grouped by the subsystem or pathway that their identifiers have in BiGG, VMH, KEGG or MetaCyc, so a group may be only a fragment of its pathway.

reaction | equation | compartment | EC | gene rule | PMID
myo-Inositol 1-phosphate phosphahydrolase | H2O + Inositol 1-phosphate => H+ + Phosphate + L-Inositol | cytosol | 3.1.3.25 | (smc03994 or Annotated_BL225C.CDS.13023 or Annotated_BL225C.CDS.13215 or Annotated_BL225C.CDS.6572) or ((smc03994)) | -
myo-Inositol 4-phosphate phosphahydrolase | H2O + Inositol 4-phosphate => H+ + Phosphate + L-Inositol | cytosol | 3.1.3.25 | (smc03994 or Annotated_BL225C.CDS.13023 or Annotated_BL225C.CDS.13215 or Annotated_BL225C.CDS.6572) or ((smc03994)) | -
5-Dehydro-2-deoxy-D-glyconate-6-phosphate | DKHP <=> 3-Oxopropanoate + Glycerone-phosphate | cytosol | 4.1.2.29 | unknown gene | -
2,4,6/3,5-Pentahydroxycyclohexanone hydro-lyase | 2-Inosose => H2O + DKDI | cytosol | 4.2.1.44 | smc00433 or (smc00433 or (Annotated_BL225C.CDS.11387 or Annotated_BL225C.CDS.11449)) | -
rxn12147 | H2O + DKDI => H+ + 5-Deoxy glucuronic acid | cytosol | 3.7.1.-, 3.7.1.22 | smc01166 or (smc01166) | -
rxn12146 | 5-Deoxy glucuronic acid <=> DKH | cytosol | 5.3.1.- | smc00432 or (smc00432) | -

Genes: smc03994, Annotated_BL225C.CDS.13023, Annotated_BL225C.CDS.13215, Annotated_BL225C.CDS.6572, smc00433, Annotated_BL225C.CDS.11387, Annotated_BL225C.CDS.11449, smc00432, smc01166

Subsystem: Inositol phosphate metabolism